# Monobactam biosynthesis - Rhodococcus sp. H-CA8f
KEGG pathway rhoh00261
Organism: Rhodococcus sp. H-CA8f (Prokaryotes > Bacteria > Actinomycetota > Rhodococcus)
Derived from the reference map by orthology, which does not show that the pathway is active here.
Only part of this genome's gene assignments is listed here.
Class: Metabolism > Biosynthesis of other secondary metabolites

[Reactions]
* L-Aspartate => 4-Phospho-L-aspartate. ATP + L-Aspartate <=> ADP + 4-Phospho-L-aspartate (R00480, EC 2.7.2.4). Catalysed by aspartate kinase: CPI83_26785.
* Sulfate => Adenylyl sulfate. ATP + Sulfate <=> Diphosphate + Adenylyl sulfate (R00529, EC 2.7.7.4). Catalysed by bifunctional enzyme CysN/CysC: cysC (CPI83_10505), CPI83_20915, cysC (CPI83_28260); sulfate adenylyltransferase subunit 1: CPI83_11480; sulfate adenylyltransferase subunit 2: CPI83_10500, CPI83_11485, CPI83_20920, CPI83_28255.
* Pyruvate + L-Aspartate 4-semialdehyde => (2S,4S)-4-Hydroxy-2,3,4,5-tetrahydrodipicolinate. L-Aspartate 4-semialdehyde + Pyruvate <=> (2S,4S)-4-Hydroxy-2,3,4,5-tetrahydrodipicolinate + H2O (R10147, EC 4.3.3.7). Catalysed by 4-hydroxy-tetrahydrodipicolinate synthase: CPI83_07985, dapA (CPI83_12875), dapA (CPI83_16250), CPI83_24510.
* (2S,4S)-4-Hydroxy-2,3,4,5-tetrahydrodipicolinate => 2,3,4,5-Tetrahydrodipicolinate. 2,3,4,5-Tetrahydrodipicolinate + NAD+ + H2O <=> (2S,4S)-4-Hydroxy-2,3,4,5-tetrahydrodipicolinate + NADH + H+ (R04198, EC 1.17.1.8). Catalysed by 4-hydroxy-tetrahydrodipicolinate reductase: CPI83_16460.
* (2S,4S)-4-Hydroxy-2,3,4,5-tetrahydrodipicolinate => 2,3,4,5-Tetrahydrodipicolinate. 2,3,4,5-Tetrahydrodipicolinate + NADP+ + H2O <=> (2S,4S)-4-Hydroxy-2,3,4,5-tetrahydrodipicolinate + NADPH + H+ (R04199, EC 1.17.1.8). Catalysed by 4-hydroxy-tetrahydrodipicolinate reductase: CPI83_16460.

[Other genes on the map]
* CPI83_26780: aspartate-semialdehyde dehydrogenase [K00133; EC 1.2.1.11]
